AGORA2 Escherichia coli MP021017 10: Cell wall biosynthesis
Organism: Escherichia coli MP021017 10
39 reactions and 38 genes.

1. R07384 (CDPEAS)
   CMP + 2 H+ + Plasmenylethanolamine <-> 1-Alkenyl-2-acylglycerol + CDP-ethanolamine(1-)  (cytosol)
   Genes: ECMP02101710_RS21195 or WP_000964131.1
   MetaNetX MNXR17268

2. Ethanolamine ammonia-lyase (ETHAAL), EC 4.3.1.7
   Ethanolamine -> Acetaldehyde + Ammonium  (cytosol)
   Genes: (WP_001410733.1 or ECMP02101710_RS09720) or (ECMP02101710_RS09725 or WP_000372316.1) or (ECMP02101710_RS16590 or WP_001684831.1)
   Rhea 15316; KEGG R00749; MetaNetX MNXR97968

3. Ethanolamine phosphorylase (ETHAP), EC 4.99.1.-
   Ethanolamine + phosphate -> (2-Aminoethyl)phosphonate + Hydrogen peroxide  (cytosol)
   Genes: ECMP02101710_RS04690
   MetaNetX MNXR15609

4. glucosamine-1-phosphate N-acetyltransferase (G1PACT), EC 2.3.1.157
   Acetyl-CoA + D-Glucosamine 1-phosphate -> N-Acetyl-D-glucosamine 1-phosphate + CoA + H+  (cytosol)
   Genes: 1116064.3.4487_5_4.peg
   MetaNetX MNXR2417

5. glutamine synthetase (uaaAgld) (GLNSP1), EC 6.3.1.2
   ATP + Ammonium + Undecaprenyl-diphospho-N-acetylmuramoyl-(N-acetylglucosamine)-L-alanyl-D-glutamyl-L-lysyl-D-alanyl-D-alanine -> ADP + H+ + phosphate + Undecaprenyl-diphospho-N-acetylmuramoyl-(N-acetylglucosamine)-L-alanyl-D-glutaminyl-L-lysyl-D-alanyl-D-alanine  (cytosol)
   Genes: ECMP02101710_RS02155
   MetaNetX MNXR83019

6. 3-hydroxybutyryl-CoA dehydrogenase (HBCD), EC 1.1.1.157
   3-hydroxyadipyl-CoA + NAD+ -> 2 H+ + NADH + 3-Oxoadipyl-CoA  (cytosol)

7. Hexadecanoyl(palmitoyl)-glycerol-3-phosphate O-acyltransferase (HDG3PACT)
   Glycerol 3-phosphate + fa6coa,Iso-C16:0 CoA Isohexadecanoyl-CoA <-> 1-hexadecanoyl-sn-glycerol 3-phosphate + CoA  (cytosol)
   Genes: (WP_001272796.1 or ECMP02101710_RS01335) or (ECMP02101710_RS16800 and ECMP02101710_RS06150)
   MetaNetX MNXR80496

8. phosphoglucosamine mutase (PGAMT), EC 5.4.2.10
   D-Glucosamine 1-phosphate <-> D-Glucosamine 6-phosphate  (cytosol)
   Genes: 1116064.3.3869_3.peg
   MetaNetX MNXR4183

9. Stearoyl-glycerol-3-phosphate O-acyltransferase (SGAT)
   Glycerol 3-phosphate + Stearoyl-CoA (n-C18:0CoA) -> 1-octadecanoyl-sn-glycerol 3-phosphate + CoA  (cytosol)
   Genes: (ECMP02101710_RS01335 or WP_001272796.1) or (ECMP02101710_RS16800 and ECMP02101710_RS06150)
   MetaNetX MNXR92341

10. Tetradecanoyl-CoA(myristoyl)-glycerol-3-phosphate O-acyltransferase (TDG3PACT)
   Glycerol 3-phosphate + Tetradecanoyl-CoA (n-C14:0CoA) <-> 1-tetradecanoyl-sn-glycerol 3-phosphate + CoA  (cytosol)
   Genes: (ECMP02101710_RS01335 or WP_001272796.1) or (ECMP02101710_RS16800 and ECMP02101710_RS06150)
   MetaNetX MNXR28660

11. dTDP-4-amino-4,6-dideoxy-D-glucose transaminase (TDPAGTA), EC 2.6.1.59
   dTDP-4-dehydro-6-deoxy-alpha-D-glucose(2-) + L-glutamate -> 2-Oxoglutarate + dTDP-4-amino-4,6-dideoxy-D-galactose  (cytosol)
   Genes: ECMP02101710_RS02515 or ECMP02101710_RS11675
   MetaNetX MNXR76035

12. dTDP-4-amino-4,6-dideoxy-D-glucose acetyltransferase (TDPADGAT), EC 2.3.1.210
   Acetyl-CoA + dTDP-4-amino-4,6-dideoxy-D-galactose -> CoA + dTDP-4-acetamido-4,6-dideoxy-D-galactose + H+  (cytosol)
   Genes: ECMP02101710_RS02520
   MetaNetX MNXR94268

13. DTDP-4-Dehydrorhamnose 3, 5-Epimerase (TDPDRE), EC 5.1.3.13
   dTDP-4-dehydro-6-deoxy-alpha-D-glucose(2-) -> dTDP-4-dehydro-6-deoxy-L-mannose(2-)  (cytosol)
   MetaNetX MNXR74752

14. myristoyl-lipoteichoic acid synthesis (n=24), linked, N-acetylglucosamine substituted (TECA5S140), EC 2.7.8.-
   Myristoyllipoteichoic acid (n=24), linked, unsubstituted + 24 UDP-N-acetyl-alpha-D-glucosamine(2-) <-> 24 H+ + Myristoyllipoteichoic acid (n=24), linked, N-acetyl-D-glucosamine + 24 UDP  (cytosol)
   Genes: ECMP02101710_RS02550
   MetaNetX MNXR67455

15. palmitoyl-lipoteichoic acid synthesis (n=24), linked, N-acetylglucosamine substituted (TECA5S160), EC 2.7.8.-
   Palmitoyllipoteichoic acid (n=24), linked, unsubstituted + 24 UDP-N-acetyl-alpha-D-glucosamine(2-) <-> 24 H+ + Palmitoyllipoteichoic acid (n=24), linked, N-acetyl-D-glucosamine + 24 UDP  (cytosol)
   Genes: ECMP02101710_RS02550
   MetaNetX MNXR67454

16. stearoyl-lipoteichoic acid synthesis (n=24), linked, N-acetylglucosamine substituted (TECA5S180), EC 2.7.8.-
   Stearoyllipoteichoic acid (n=24), linked, unsubstituted + 24 UDP-N-acetyl-alpha-D-glucosamine(2-) <-> 24 H+ + Stearoyllipoteichoic acid (n=24), linked, N-acetyl-D-glucosamine + 24 UDP  (cytosol)
   Genes: ECMP02101710_RS02550
   MetaNetX MNXR67456

17. anteisopentadecanoyl-lipoteichoic acid synthesis (n=24), linked, N-acetylglucosamine substituted (TECA5SAI15), EC 2.7.8.-
   Anteisopentadecanoyllipoteichoic acid (n=24), linked, unsubstituted + 24 UDP-N-acetyl-alpha-D-glucosamine(2-) <-> Anteisopentadecanoyllipoteichoic acid (n=24), linked, N-acetyl-D-glucosamine + 24 H+ + 24 UDP  (cytosol)
   Genes: ECMP02101710_RS02550
   MetaNetX MNXR67461

18. anteisoheptadecanoyl-lipoteichoic acid synthesis (n=24), linked, N-acetylglucosamine substituted (TECA5SAI17), EC 2.7.8.-
   Anteisoheptadecanoyllipoteichoic acid (n=24), linked, unsubstituted + 24 UDP-N-acetyl-alpha-D-glucosamine(2-) <-> Anteisoheptadecanoyllipoteichoic acid (n=24), linked, N-acetyl-D-glucosamine + 24 H+ + 24 UDP  (cytosol)
   Genes: ECMP02101710_RS02550
   MetaNetX MNXR67458

19. isotetradecanoyl-lipoteichoic acid synthesis (n=24), linked, N-acetylglucosamine substituted (TECA5SI14), EC 2.7.8.-
   Isotetradecanoyllipoteichoic acid (n=24), linked, unsubstituted + 24 UDP-N-acetyl-alpha-D-glucosamine(2-) <-> 24 H+ + Isotetradecanoyllipoteichoic acid (n=24), linked, N-acetyl-D-glucosamine + 24 UDP  (cytosol)
   Genes: ECMP02101710_RS02550
   MetaNetX MNXR67459

20. isopentadecanoyl-lipoteichoic acid synthesis (n=24), linked, N-acetylglucosamine substituted (TECA5SI15), EC 2.7.8.-
   Isopentadecanoyllipoteichoic acid (n=24), linked, unsubstituted + 24 UDP-N-acetyl-alpha-D-glucosamine(2-) <-> 24 H+ + Isopentadecanoyllipoteichoic acid (n=24), linked, N-acetyl-D-glucosamine + 24 UDP  (cytosol)
   Genes: ECMP02101710_RS02550
   MetaNetX MNXR67460

21. isohexadecanoyl-lipoteichoic acid synthesis (n=24), linked, N-acetylglucosamine substituted (TECA5SI16), EC 2.7.8.-
   Isohexadecanoyllipoteichoic acid (n=24), linked, unsubstituted + 24 UDP-N-acetyl-alpha-D-glucosamine(2-) <-> 24 H+ + Isohexadecanoyllipoteichoic acid (n=24), linked, N-acetyl-D-glucosamine + 24 UDP  (cytosol)
   Genes: ECMP02101710_RS02550
   MetaNetX MNXR67462

22. isoheptadecanoyl-lipoteichoic acid synthesis (n=24), linked, N-acetylglucosamine substituted (TECA5SI17), EC 2.7.8.-
   Isoheptadecanoyllipoteichoic acid (n=24), linked, unsubstituted + 24 UDP-N-acetyl-alpha-D-glucosamine(2-) <-> 24 H+ + Isoheptadecanoyllipoteichoic acid (n=24), linked, N-acetyl-D-glucosamine + 24 UDP  (cytosol)
   Genes: ECMP02101710_RS02550
   MetaNetX MNXR67457

23. UDP-N-acetylenolpyruvoylglucosamine reductase (UAPGR), EC 1.1.1.158
   H+ + NADPH + UDP-N-acetyl-3-O-(1-carboxyvinyl)-D-glucosamine -> NADP+ + UDP-N-acetylmuramate  (cytosol)
   Genes: ECMP02101710_RS22495 or WP_001693653.1
   MetaNetX MNXR55988

24. UDP-N-acetylmuramoyl-L-alanine synthetase (UAMAS), EC 6.3.2.8
   L-alanine + ATP + UDP-N-acetylmuramate -> ADP + H+ + phosphate + UDP-N-acetylmuramoyl-L-alanine  (cytosol)
   Genes: ECMP02101710_RS21175 or (WP_000044837.1 or WP_000919231.1)
   MetaNetX MNXR55986

25. UDP-N-acetylmuramoyl-L-alanyl-D-glutamate synthetase (UAMAGS), EC 6.3.2.9
   ATP + D-Glutamate + UDP-N-acetylmuramoyl-L-alanine -> ADP + H+ + phosphate + UDP-N-acetylmuramoyl-L-alanyl-D-glutamate  (cytosol)
   Genes: ECMP02101710_RS21190
   MetaNetX MNXR5205

26. UDP-N-acetylmuramoyl-L-alanyl-D-glutamate:L-lysine ligase (AMAGLL)
   ATP + L-lysine + UDP-N-acetylmuramoyl-L-alanyl-D-glutamate <-> ADP + H+ + phosphate + UDP-N-acetylmuramoyl-L-alanyl-alpha-D-glutamyl-L-lysine  (cytosol)
   Genes: ECMP02101710_RS07050 or WP_001411107.1

27. UDP-N-acetylmuramoyl-L-alanyl-D-glutamyl-meso-2,6-diaminopimelate synthetase (UAAGDS), EC 6.3.2.13
   meso-2,6-Diaminoheptanedioate + ATP + UDP-N-acetylmuramoyl-L-alanyl-D-glutamate -> ADP + H+ + phosphate + UDP-N-acetylmuramoyl-L-alanyl-D-gamma-glutamyl-meso-2,6-diaminopimelate  (cytosol)
   Genes: ECMP02101710_RS21205
   MetaNetX MNXR5186

28. UDP-N-acetylmuramoyl-L-alanyl-D-glutamyl-meso-2,6-diaminopimeloyl-D-alanyl-D-alanine synthetase (UGMDDS), EC 6.3.2.15
   D-Alanyl-D-alanine + ATP + UDP-N-acetylmuramoyl-L-alanyl-D-gamma-glutamyl-meso-2,6-diaminopimelate -> ADP + H+ + phosphate + UDP-N-acetylmuramoyl-L-alanyl-D-glutamyl-meso-2,6-diaminopimeloyl-D-alanyl-D-alanine  (cytosol)
   MetaNetX MNXR5251

29. phospho-N-acetylmuramoyl-pentapeptide-transferase (meso-2,6-diaminopimelate) (PAPPT3), EC 2.7.8.13
   Undecaprenyl phosphate + UDP-N-acetylmuramoyl-L-alanyl-D-glutamyl-meso-2,6-diaminopimeloyl-D-alanyl-D-alanine -> Undecaprenyl-diphospho-N-acetylmuramoyl-L-alanyl-D-glutamyl-meso-2,6-diaminopimeloyl-D-alanyl-D-alanine + UMP  (cytosol)
   Genes: WP_000964131.1 or ECMP02101710_RS21195
   MetaNetX MNXR4101

30. UDP-N-acetylglucosamine-N-acetylmuramyl-(pentapeptide)pyrophosphoryl-undecaprenol N-acetylglucosamine transferase (UAGPT3), EC 2.4.1.227
   UDP-N-acetyl-alpha-D-glucosamine(2-) + Undecaprenyl-diphospho-N-acetylmuramoyl-L-alanyl-D-glutamyl-meso-2,6-diaminopimeloyl-D-alanyl-D-alanine -> H+ + Undecaprenyl-diphospho-N-acetylmuramoyl-(N-acetylglucosamine)-L-ala-D-glu-meso-2,6-diaminopimeloyl-D-ala-D-ala + UDP  (cytosol)
   Genes: WP_000016560.1 or ECMP02101710_RS21180
   MetaNetX MNXR55985

31. glutamine synthetase (uaagmda) (GLNSP3), EC 6.3.1.2
   ATP + Ammonium + Undecaprenyl-diphospho-N-acetylmuramoyl-(N-acetylglucosamine)-L-ala-D-glu-meso-2,6-diaminopimeloyl-D-ala-D-ala -> ADP + H+ + phosphate + Undecaprenyl-diphospho-N-acetylmuramoyl-(N-acetylglucosamine)-L-alanyl-D-glutaminyl-meso-2,6-diaminopimeloyl-D-alanyl-D-alanine  (cytosol)
   Genes: ECMP02101710_RS02155
   MetaNetX MNXR83021

32. Peptidoglycan subunit synthesis (PEPGLY)
   Peptidoglycan polymer (n-1 subunits) + H+ + Undecaprenyl-diphospho-N-acetylmuramoyl-(N-acetylglucosamine)-L-ala-D-glu-meso-2,6-diaminopimeloyl-D-ala-D-ala -> Peptidoglycan polymer (n subunits) + CO2 + Undecaprenyl diphosphate  (cytosol)
   Genes: ECMP02101710_RS20900 or ECMP02101710_RS04555
   MetaNetX MNXR67415

33. undecaprenyl-diphosphatase (UDCPDP), EC 3.6.1.27
   H2O + Undecaprenyl diphosphate -> H+ + phosphate + Undecaprenyl phosphate  (cytosol)
   Genes: ECMP02101710_RS06160 or WP_001295291.1 or WP_001281927.1
   MetaNetX MNXR55989

34. UDP-N-acetylglucosamine:undecaprenylphosphate N-acetylglucosamine -1-phosphate transferase (ACGAMT), EC 2.7.8.33
   UDP-N-acetyl-alpha-D-glucosamine(2-) + Undecaprenyl phosphate -> UMP + Undecaprenyl diphospho N-acetyl-glucosamine  (cytosol)
   Genes: ECMP02101710_RS02550
   MetaNetX MNXR81467

35. phospho-N-acetylmuramoyl-pentapeptide-transferase (gamma-glutamate) (PAPPT2), EC 2.7.8.13
   UDP-N-acetylmuramoyl-L-alanyl-gamma-D-glutamyl-L-lysyl-D-alanyl-D-alanine + Undecaprenyl phosphate -> Undecaprenyl-diphospho-N-acetylmuramoyl-L-alanyl-gamma-D-glutamyl-L-lysyl-D-alanyl-D-alanine + UMP  (cytosol)
   Genes: WP_000964131.1 or ECMP02101710_RS21195
   MetaNetX MNXR55822

36. UDP-N-acetylglucosamine-N-acetylmuramyl-(pentapeptide)pyrophosphoryl-undecaprenol N-acetylglucosamine transferase (UAGPT2), EC 2.4.1.227
   Undecaprenyl-diphospho-N-acetylmuramoyl-L-alanyl-gamma-D-glutamyl-L-lysyl-D-alanyl-D-alanine + UDP-N-acetyl-alpha-D-glucosamine(2-) -> H+ + Undecaprenyl-diphospho-N-acetylmuramoyl-(N-acetylglucosamine)-L-alanyl-gamma-D-glutamyl-L-lysyl-D-alanyl-D-alanine + UDP  (cytosol)
   Genes: WP_000016560.1 or ECMP02101710_RS21180
   MetaNetX MNXR55984

37. glutamine synthetase (uaaGgla) (GLNSP2), EC 6.3.1.2
   ATP + Ammonium + Undecaprenyl-diphospho-N-acetylmuramoyl-(N-acetylglucosamine)-L-alanyl-gamma-D-glutamyl-L-lysyl-D-alanyl-D-alanine -> ADP + H+ + phosphate + Undecaprenyl-diphospho-N-acetylmuramoyl-(N-acetylglucosamine)-L-alanyl-D-isoglutaminyl-L-lysyl-D-alanyl-D-alanine  (cytosol)
   Genes: ECMP02101710_RS02155
   MetaNetX MNXR83020

38. Undecaprenyl diphosphate synthase (UDCPDPS), EC 2.5.1.31
   Farnesyl diphosphate + 8 Isopentenyl diphosphate -> 8 Diphosphate + Undecaprenyl diphosphate  (cytosol)
   Genes: ECMP02101710_RS20780
   MetaNetX MNXR55990

39. URFGTT, EC 2.1.1.-
   2-Octaprenyl-6-methoxy-1,4-benzoquinone + S-Adenosyl-L-methionine -> 2-Octaprenyl-3-methyl-6-methoxy-1,4-benzoquinone + S-Adenosyl-L-homocysteine + H+  (cytosol)
   Genes: 1116064.3.4585_13.peg
   MetaNetX MNXR56039